sterculate biosynthesis in Phenylobacterium zucineum
Subsystem of Phenylobacterium-zucineum (paromita98/RECONSTRUCTION-OF-GENOME-SCALE-METABOLIC-MODEL), a genome-scale metabolic model of Phenylobacterium zucineum. It holds 5 reactions and 2 genes.

reaction | equation | compartment | EC | gene rule | PMID
S-Adenosyl-L-methionine:unsaturated-phospholipid methyltransferase (cyclizing) | S-Adenosyl-L-methionine + Phospholipid olefinic fatty acid => H+ + S-Adenosyl-homocysteine + Phospholipid cyclopropane fatty acid | cytosol | 2.1.1.79 | NC_011143_1_227170_226007 or NC_011144_1_3610011_3608857 | -
cyclopropane fatty acid synthase (Phosphatidylethanolamine, n-C16:0) | 2 S-Adenosyl-L-methionine + phosphatidylethanolamine dihexadec-9enoyl => 3 H+ + 2 S-Adenosyl-homocysteine + cyclopropane phosphatidylethanolamine dihexadec-9,10-cyclo-anoyl | cytosol | 2.1.1.79 | NC_011143_1_227170_226007 or NC_011144_1_3610011_3608857 | -
cyclopropane fatty acid synthase (Phosphatidylglycerol, n-C16:0) | 2 S-Adenosyl-L-methionine + Phosphatidylglycerol dihexadec-9-enoyl => 2 H+ + 2 S-Adenosyl-homocysteine + cyclopropane phosphatidylglycerol dihexadec-9,10-cyclo-anoyl | cytosol | 2.1.1.79 | NC_011143_1_227170_226007 or NC_011144_1_3610011_3608857 | -
cyclopropane fatty acid synthase (Phosphatidylethanolamine, n-C18:0) | 2 S-Adenosyl-L-methionine + phosphatidylethanolamine dioctadec-11-enoyl => 3 H+ + 2 S-Adenosyl-homocysteine + cyclopropane phosphatidylethanolamine dioctadec-11,12-cyclo-anoyl | cytosol | 2.1.1.79 | NC_011143_1_227170_226007 or NC_011144_1_3610011_3608857 | -
cyclopropane fatty acid synthase (Phosphatidylglycerol, n-C18:0) | 2 S-Adenosyl-L-methionine + Phosphatidylglycerol dioctadec-11-enoyl => 2 H+ + 2 S-Adenosyl-homocysteine + cyclopropane phosphatidylglycerol dioctadec-11,12-cyclo-anoyl | cytosol | 2.1.1.79 | NC_011143_1_227170_226007 or NC_011144_1_3610011_3608857 | -

Genes: NC_011143_1_227170_226007, NC_011144_1_3610011_3608857